Fatty acid synthesis in Rhodococcus equi ATCC 33707 (part 2 of 3)
Subsystem of AGORA 1.03 Rhodococcus equi ATCC 33707, a genome-scale metabolic model of Rhodococcus equi ATCC 33707. It holds 169 reactions and 147 genes.

69. 8-methyl-3-hydroxy-decanoyl-ACP hydro-lyase
   8-methyl-3-hydroxy-decanoyl-ACP → 8-methyl-trans-dec-2-enoyl-ACP + H2O  (cytosol)
   Genes: unknown gene

70. 8mtdec2eACP[c][e]:nad[c]P+ oxidoreductase (A-specific)
   8-methyl-trans-dec-2-enoyl-ACP + H+ + NADPH → 8-methyl-decanoyl-ACP + NADP+  (cytosol)
   Genes: g.26854.CDS.2827

71. 8-methyl-decanoyl-ACPmalonyl-[acyl-carrier-protein] C-acyltransferase (decarboxylating)
   8-methyl-decanoyl-ACP + H+ + Malonyl-[acyl-carrier protein] → 10-methyl-3-oxo-dodecanoyl-ACP + acyl carrier protein + CO2  (cytosol)
   Genes: (g.26854.CDS.4104) and (g.26854.CDS.4305 or g.26854.CDS.688)

72. 10-methyl-3-oxo-dodecanoyl-ACPNADP+ oxidoreductase
   10-methyl-3-oxo-dodecanoyl-ACP + H+ + NADPH ⇌ 10-methyl-3-hydroxy-dodecanoyl-ACP + NADP+  (cytosol)
   Genes: g.26854.CDS.4539 or g.26854.CDS.1321 or g.26854.CDS.2618 or g.26854.CDS.1120 or g.26854.CDS.549 or g.26854.CDS.2409 or g.26854.CDS.3926 or g.26854.CDS.3043 or g.26854.CDS.1130 or g.26854.CDS.4286 or g.26854.CDS.1957 or g.26854.CDS.1933 or g.26854.CDS.2898 or g.26854.CDS.159 or g.26854.CDS.1879 or g.26854.CDS.1939 or g.26854.CDS.2841 or g.26854.CDS.658 or g.26854.CDS.2200 or g.26854.CDS.32 or g.26854.CDS.687 or g.26854.CDS.3069 or g.26854.CDS.1339 or g.26854.CDS.3372 or g.26854.CDS.596 or g.26854.CDS.141 or g.26854.CDS.615 or g.26854.CDS.2334 or g.26854.CDS.2327 or g.26854.CDS.746 or g.26854.CDS.729 or g.26854.CDS.117 or g.26854.CDS.3177 or g.26854.CDS.4135 or g.26854.CDS.843 or g.26854.CDS.2918 or g.26854.CDS.1887 or g.26854.CDS.2007 or g.26854.CDS.786 or g.26854.CDS.810 or g.26854.CDS.4847 or g.26854.CDS.2548 or g.26854.CDS.2453 or g.26854.CDS.538 or g.26854.CDS.4888 or g.26854.CDS.4301 or g.26854.CDS.123 or g.26854.CDS.495 or g.26854.CDS.2652 or g.26854.CDS.3244

73. 10-methyl-3-hydroxy-dodecanoyl-ACP hydro-lyase
   10-methyl-3-hydroxy-dodecanoyl-ACP → 10-methyl-trans-dodec-2-enoyl-ACP + H2O  (cytosol)
   Genes: unknown gene

74. 10mtddec2eACP[c][e]:nad[c]P+ oxidoreductase (A-specific)
   10-methyl-trans-dodec-2-enoyl-ACP + H+ + NADPH → 10-methyl-dodecanoyl-ACP + NADP+  (cytosol)
   Genes: g.26854.CDS.2827

75. 10-methyl-dodecanoyl-ACPmalonyl-[acyl-carrier-protein] C-acyltransferase (decarboxylating)
   10-methyl-dodecanoyl-ACP + H+ + Malonyl-[acyl-carrier protein] → 12-methyl-3-oxo-tetra-decanoyl-ACP + acyl carrier protein + CO2  (cytosol)
   Genes: (g.26854.CDS.4104) and (g.26854.CDS.4305 or g.26854.CDS.688)

76. 12-methyl-3-oxo-tetra-decanoyl-ACPNADP+ oxidoreductase
   12-methyl-3-oxo-tetra-decanoyl-ACP + H+ + NADPH ⇌ 12-methyl-3-hydroxy-tetra-decanoyl-ACP + NADP+  (cytosol)
   Genes: g.26854.CDS.1321 or g.26854.CDS.4539 or g.26854.CDS.1120 or g.26854.CDS.2618 or g.26854.CDS.549 or g.26854.CDS.2409 or g.26854.CDS.3926 or g.26854.CDS.3043 or g.26854.CDS.1957 or g.26854.CDS.1130 or g.26854.CDS.4286 or g.26854.CDS.1933 or g.26854.CDS.2898 or g.26854.CDS.159 or g.26854.CDS.1879 or g.26854.CDS.1939 or g.26854.CDS.2841 or g.26854.CDS.658 or g.26854.CDS.2200 or g.26854.CDS.32 or g.26854.CDS.3069 or g.26854.CDS.687 or g.26854.CDS.1339 or g.26854.CDS.596 or g.26854.CDS.3372 or g.26854.CDS.141 or g.26854.CDS.615 or g.26854.CDS.2334 or g.26854.CDS.2327 or g.26854.CDS.746 or g.26854.CDS.729 or g.26854.CDS.117 or g.26854.CDS.3177 or g.26854.CDS.4135 or g.26854.CDS.843 or g.26854.CDS.2918 or g.26854.CDS.2007 or g.26854.CDS.786 or g.26854.CDS.1887 or g.26854.CDS.810 or g.26854.CDS.4847 or g.26854.CDS.2548 or g.26854.CDS.2453 or g.26854.CDS.538 or g.26854.CDS.4301 or g.26854.CDS.4888 or g.26854.CDS.123 or g.26854.CDS.2652 or g.26854.CDS.495 or g.26854.CDS.3244

77. 12-methyl-3-hydroxy-tetra-decanoyl-ACP hydro-lyase
   12-methyl-3-hydroxy-tetra-decanoyl-ACP → 12-methyl-trans-tetra-dec-2-enoyl-ACP + H2O  (cytosol)
   Genes: unknown gene

78. 12mtmrs2eACP[c][e]:nad[c]P+ oxidoreductase (A-specific)
   12-methyl-trans-tetra-dec-2-enoyl-ACP + H+ + NADPH → 12-methyl-tetra-decanoyl-ACP + NADP+  (cytosol)
   Genes: g.26854.CDS.2827

79. 12-methyl-tetra-decanoyl-ACPmalonyl-[acyl-carrier-protein] C-acyltransferase (decarboxylating)
   12-methyl-tetra-decanoyl-ACP + H+ + Malonyl-[acyl-carrier protein] → 14-methyl-3-oxo-hexa-decanoyl-ACP + acyl carrier protein + CO2  (cytosol)
   Genes: (g.26854.CDS.4305 or g.26854.CDS.688) and (g.26854.CDS.4104)

80. 14-methyl-3-oxo-hexa-decanoyl-ACPNADP+ oxidoreductase
   14-methyl-3-oxo-hexa-decanoyl-ACP + H+ + NADPH ⇌ 14-methyl-3-hydroxy-hexa-decanoyl-ACP + NADP+  (cytosol)
   Genes: g.26854.CDS.4135 or g.26854.CDS.3177 or g.26854.CDS.117 or g.26854.CDS.729 or g.26854.CDS.746 or g.26854.CDS.2327 or g.26854.CDS.2334 or g.26854.CDS.615 or g.26854.CDS.3244 or g.26854.CDS.2652 or g.26854.CDS.495 or g.26854.CDS.123 or g.26854.CDS.4888 or g.26854.CDS.4301 or g.26854.CDS.538 or g.26854.CDS.2453 or g.26854.CDS.2548 or g.26854.CDS.4847 or g.26854.CDS.810 or g.26854.CDS.2007 or g.26854.CDS.1887 or g.26854.CDS.786 or g.26854.CDS.2918 or g.26854.CDS.843 or g.26854.CDS.1879 or g.26854.CDS.159 or g.26854.CDS.2898 or g.26854.CDS.1933 or g.26854.CDS.4286 or g.26854.CDS.1130 or g.26854.CDS.1957 or g.26854.CDS.3043 or g.26854.CDS.2409 or g.26854.CDS.3926 or g.26854.CDS.549 or g.26854.CDS.1120 or g.26854.CDS.2618 or g.26854.CDS.1321 or g.26854.CDS.4539 or g.26854.CDS.141 or g.26854.CDS.3372 or g.26854.CDS.596 or g.26854.CDS.1339 or g.26854.CDS.3069 or g.26854.CDS.687 or g.26854.CDS.32 or g.26854.CDS.2200 or g.26854.CDS.2841 or g.26854.CDS.1939 or g.26854.CDS.658

81. 14-methyl-3-hydroxy-hexa-decanoyl-ACP hydro-lyase
   14-methyl-3-hydroxy-hexa-decanoyl-ACP → 14-methyl-trans-hexa-dec-2-enoyl-ACP + H2O  (cytosol)
   Genes: unknown gene

82. 14mtpalm2eACP[c][e]:nad[c]P+ oxidoreductase (A-specific)
   14-methyl-trans-hexa-dec-2-enoyl-ACP + H+ + NADPH → 14-methyl-hexa-decanoyl-ACP + NADP+  (cytosol)
   Genes: g.26854.CDS.2827

83. 14-methyl-trans-hexa-dec-2-enoyl-ACPNAD+ oxidoreductase (A-specific)
   14-methyl-trans-hexa-dec-2-enoyl-ACP + H+ + NADH → 14-methyl-hexa-decanoyl-ACP + NAD+  (cytosol)
   Genes: g.26854.CDS.3985

84. 12-methyl-trans-tetra-dec-2-enoyl-ACPNAD+ oxidoreductase (A-specific)
   12-methyl-trans-tetra-dec-2-enoyl-ACP + H+ + NADH → 12-methyl-tetra-decanoyl-ACP + NAD+  (cytosol)
   Genes: g.26854.CDS.3985

85. 10-methyl-trans-dodec-2-enoyl-ACPNAD+ oxidoreductase (A-specific)
   10-methyl-trans-dodec-2-enoyl-ACP + H+ + NADH → 10-methyl-dodecanoyl-ACP + NAD+  (cytosol)
   Genes: g.26854.CDS.3985

86. 8-methyl-trans-dec-2-enoyl-ACPNAD+ oxidoreductase (A-specific)
   8-methyl-trans-dec-2-enoyl-ACP + H+ + NADH → 8-methyl-decanoyl-ACP + NAD+  (cytosol)
   Genes: g.26854.CDS.3985

87. 6-methyl-trans-oct-2-enoyl-ACPNAD+ oxidoreductase (A-specific)
   6-methyl-trans-oct-2-enoyl-ACP + H+ + NADH → 6-methyl-octanoyl-ACP + NAD+  (cytosol)
   Genes: g.26854.CDS.3985

88. 4-methyl-trans-hex-2-enoyl-ACPNAD+ oxidoreductase (A-specific)
   4-methyl-trans-hex-2-enoyl-ACP + H+ + NADH → 4-methyl-hexanoyl-ACP + NAD+  (cytosol)
   Genes: g.26854.CDS.3985

89. 10mtundec2eACP[c][e]:nad[c]P+ oxidoreductase (A-specific)
   10-methyl-trans-undec-2-enoyl-ACP + H+ + NADPH → 10-methyl-undecanoyl-ACP + NADP+  (cytosol)
   Genes: g.26854.CDS.2827

90. 10-methyl-undecanoyl-ACPmalonyl-[acyl-carrier-protein] C-acyltransferase (decarboxylating)
   10-methyl-undecanoyl-ACP + H+ + Malonyl-[acyl-carrier protein] → 12-methyl-3-oxo-tridecanoyl-ACP + acyl carrier protein + CO2  (cytosol)
   Genes: (g.26854.CDS.4305 or g.26854.CDS.688) and (g.26854.CDS.4104)

91. 12-methyl-3-oxo-tridecanoyl-ACPNADP+ oxidoreductase
   12-methyl-3-oxo-tridecanoyl-ACP + H+ + NADPH ⇌ 12-methyl-3-hydroxy-tridecanoyl-ACP + NADP+  (cytosol)
   Genes: g.26854.CDS.786 or g.26854.CDS.2007 or g.26854.CDS.1887 or g.26854.CDS.843 or g.26854.CDS.2918 or g.26854.CDS.2548 or g.26854.CDS.810 or g.26854.CDS.4847 or g.26854.CDS.4301 or g.26854.CDS.4888 or g.26854.CDS.123 or g.26854.CDS.538 or g.26854.CDS.2453 or g.26854.CDS.495 or g.26854.CDS.2652 or g.26854.CDS.3244 or g.26854.CDS.615 or g.26854.CDS.746 or g.26854.CDS.729 or g.26854.CDS.2334 or g.26854.CDS.2327 or g.26854.CDS.117 or g.26854.CDS.3177 or g.26854.CDS.4135 or g.26854.CDS.1939 or g.26854.CDS.658 or g.26854.CDS.2841 or g.26854.CDS.687 or g.26854.CDS.3069 or g.26854.CDS.2200 or g.26854.CDS.32 or g.26854.CDS.3372 or g.26854.CDS.596 or g.26854.CDS.1339 or g.26854.CDS.141 or g.26854.CDS.549 or g.26854.CDS.1321 or g.26854.CDS.4539 or g.26854.CDS.1120 or g.26854.CDS.2618 or g.26854.CDS.3926 or g.26854.CDS.2409 or g.26854.CDS.3043 or g.26854.CDS.4286 or g.26854.CDS.1130 or g.26854.CDS.1957 or g.26854.CDS.1879 or g.26854.CDS.1933 or g.26854.CDS.2898 or g.26854.CDS.159

92. 10-methyl-trans-undec-2-enoyl-ACPNAD+ oxidoreductase (A-specific)
   10-methyl-trans-undec-2-enoyl-ACP + H+ + NADH → 10-methyl-undecanoyl-ACP + NAD+  (cytosol)
   Genes: g.26854.CDS.3985

93. 12mttritec2eACP[c][e]:nad[c]P+ oxidoreductase (A-specific)
   12-methyl-trans-tridec-2-enoyl-ACP + H+ + NADPH → 12-methyl-tridecanoyl-ACP + NADP+  (cytosol)
   Genes: g.26854.CDS.2827

94. 12-methyl-tridecanoyl-ACPmalonyl-[acyl-carrier-protein] C-acyltransferase (decarboxylating)
   12-methyl-tridecanoyl-ACP + H+ + Malonyl-[acyl-carrier protein] → 14-methyl-3-oxo-pentadecanoyl-ACP + acyl carrier protein + CO2  (cytosol)
   Genes: (g.26854.CDS.4104) and (g.26854.CDS.4305 or g.26854.CDS.688)

95. 14-methyl-3-oxo-pentadecanoyl-ACPNADP+ oxidoreductase
   14-methyl-3-oxo-pentadecanoyl-ACP + H+ + NADPH ⇌ 14-methyl-3-hydroxy-pentadecanoyl-ACP + NADP+  (cytosol)
   Genes: g.26854.CDS.117 or g.26854.CDS.4135 or g.26854.CDS.3177 or g.26854.CDS.615 or g.26854.CDS.2327 or g.26854.CDS.2334 or g.26854.CDS.729 or g.26854.CDS.746 or g.26854.CDS.2453 or g.26854.CDS.538 or g.26854.CDS.123 or g.26854.CDS.4888 or g.26854.CDS.4301 or g.26854.CDS.495 or g.26854.CDS.2652 or g.26854.CDS.3244 or g.26854.CDS.2918 or g.26854.CDS.843 or g.26854.CDS.1887 or g.26854.CDS.2007 or g.26854.CDS.786 or g.26854.CDS.4847 or g.26854.CDS.810 or g.26854.CDS.2548 or g.26854.CDS.4286 or g.26854.CDS.1130 or g.26854.CDS.1957 or g.26854.CDS.3043 or g.26854.CDS.159 or g.26854.CDS.2898 or g.26854.CDS.1933 or g.26854.CDS.1879 or g.26854.CDS.2618 or g.26854.CDS.1120 or g.26854.CDS.4539 or g.26854.CDS.1321 or g.26854.CDS.549 or g.26854.CDS.2409 or g.26854.CDS.3926 or g.26854.CDS.1339 or g.26854.CDS.3372 or g.26854.CDS.596 or g.26854.CDS.141 or g.26854.CDS.1939 or g.26854.CDS.2841 or g.26854.CDS.658 or g.26854.CDS.32 or g.26854.CDS.2200 or g.26854.CDS.687 or g.26854.CDS.3069

96. 12-methyl-trans-tridec-2-enoyl-ACPNAD+ oxidoreductase (A-specific)
   12-methyl-trans-tridec-2-enoyl-ACP + H+ + NADH → 12-methyl-tridecanoyl-ACP + NAD+  (cytosol)
   Genes: g.26854.CDS.3985

97. 14mtpentdec2eACP[c][e]:nad[c]P+ oxidoreductase (A-specific)
   14-methyl-trans-pentadec-2-enoyl-ACP + H+ + NADPH → 14-methyl-pentadecanoyl-ACP + NADP+  (cytosol)
   Genes: g.26854.CDS.2827

98. 14-methyl-trans-pentadec-2-enoyl-ACPNAD+ oxidoreductase (A-specific)
   14-methyl-trans-pentadec-2-enoyl-ACP + H+ + NADH → 14-methyl-pentadecanoyl-ACP + NAD+  (cytosol)
   Genes: g.26854.CDS.3985

99. 4mtpent2eACP[c][e]:nad[c]P+ oxidoreductase (A-specific)
   4-methyl-trans-pent-2-enoyl-ACP + H+ + NADPH → 4-methyl-pentanoyl-ACP + NADP+  (cytosol)
   Genes: g.26854.CDS.2827

100. 4-methyl-pentanoyl-ACPmalonyl-[acyl-carrier-protein] C-acyltransferase (decarboxylating)
   4-methyl-pentanoyl-ACP + H+ + Malonyl-[acyl-carrier protein] → 6-methyl-3-oxo-heptanoyl-ACP + acyl carrier protein + CO2  (cytosol)
   Genes: (g.26854.CDS.4305 or g.26854.CDS.688) and (g.26854.CDS.4104)

101. 6-methyl-3-oxo-heptanoyl-ACPNADP+ oxidoreductase
   6-methyl-3-oxo-heptanoyl-ACP + H+ + NADPH ⇌ 6-methyl-3-hydroxy-heptanoyl-ACP + NADP+  (cytosol)
   Genes: g.26854.CDS.3372 or g.26854.CDS.596 or g.26854.CDS.1339 or g.26854.CDS.141 or g.26854.CDS.1939 or g.26854.CDS.2841 or g.26854.CDS.658 or g.26854.CDS.3069 or g.26854.CDS.687 or g.26854.CDS.2200 or g.26854.CDS.32 or g.26854.CDS.3043 or g.26854.CDS.4286 or g.26854.CDS.1130 or g.26854.CDS.1957 or g.26854.CDS.1879 or g.26854.CDS.1933 or g.26854.CDS.159 or g.26854.CDS.2898 or g.26854.CDS.549 or g.26854.CDS.4539 or g.26854.CDS.1321 or g.26854.CDS.2618 or g.26854.CDS.1120 or g.26854.CDS.3926 or g.26854.CDS.2409 or g.26854.CDS.4888 or g.26854.CDS.4301 or g.26854.CDS.123 or g.26854.CDS.2453 or g.26854.CDS.538 or g.26854.CDS.2652 or g.26854.CDS.3244 or g.26854.CDS.495 or g.26854.CDS.1887 or g.26854.CDS.2007 or g.26854.CDS.786 or g.26854.CDS.843 or g.26854.CDS.2918 or g.26854.CDS.2548 or g.26854.CDS.810 or g.26854.CDS.4847 or g.26854.CDS.117 or g.26854.CDS.3177 or g.26854.CDS.4135 or g.26854.CDS.615 or g.26854.CDS.746 or g.26854.CDS.729 or g.26854.CDS.2334 or g.26854.CDS.2327

102. 4-methyl-trans-pent-2-enoyl-ACPNAD+ oxidoreductase (A-specific)
   4-methyl-trans-pent-2-enoyl-ACP + H+ + NADH → 4-methyl-pentanoyl-ACP + NAD+  (cytosol)
   Genes: g.26854.CDS.3985

103. 6mthept2eACP[c][e]:nad[c]P+ oxidoreductase (A-specific)
   6-methyl-trans-hept-2-enoyl-ACP + H+ + NADPH → 6-methyl-heptanoyl-ACP + NADP+  (cytosol)
   Genes: g.26854.CDS.2827

104. 6-methyl-heptanoyl-ACPmalonyl-[acyl-carrier-protein] C-acyltransferase (decarboxylating)
   6-methyl-heptanoyl-ACP + H+ + Malonyl-[acyl-carrier protein] → 8-methyl-3-oxo-nonanoyl-ACP + acyl carrier protein + CO2  (cytosol)
   Genes: (g.26854.CDS.688 or g.26854.CDS.4305) and (g.26854.CDS.4104)

105. 8-methyl-3-oxo-nonanoyl-ACPNADP+ oxidoreductase
   8-methyl-3-oxo-nonanoyl-ACP + H+ + NADPH ⇌ 8-methyl-3-hydroxy-nonanoyl-ACP + NADP+  (cytosol)
   Genes: g.26854.CDS.2409 or g.26854.CDS.3926 or g.26854.CDS.1321 or g.26854.CDS.4539 or g.26854.CDS.2618 or g.26854.CDS.1120 or g.26854.CDS.549 or g.26854.CDS.1933 or g.26854.CDS.159 or g.26854.CDS.2898 or g.26854.CDS.1879 or g.26854.CDS.3043 or g.26854.CDS.4286 or g.26854.CDS.1130 or g.26854.CDS.1957 or g.26854.CDS.2200 or g.26854.CDS.32 or g.26854.CDS.687 or g.26854.CDS.3069 or g.26854.CDS.1939 or g.26854.CDS.2841 or g.26854.CDS.658 or g.26854.CDS.141 or g.26854.CDS.1339 or g.26854.CDS.596 or g.26854.CDS.3372 or g.26854.CDS.2334 or g.26854.CDS.2327 or g.26854.CDS.746 or g.26854.CDS.729 or g.26854.CDS.615 or g.26854.CDS.3177 or g.26854.CDS.4135 or g.26854.CDS.117 or g.26854.CDS.810 or g.26854.CDS.4847 or g.26854.CDS.2548 or g.26854.CDS.843 or g.26854.CDS.2918 or g.26854.CDS.786 or g.26854.CDS.2007 or g.26854.CDS.1887 or g.26854.CDS.2652 or g.26854.CDS.3244 or g.26854.CDS.495 or g.26854.CDS.538 or g.26854.CDS.2453 or g.26854.CDS.4301 or g.26854.CDS.4888 or g.26854.CDS.123

106. 6-methyl-trans-hept-2-enoyl-ACPNAD+ oxidoreductase (A-specific)
   6-methyl-trans-hept-2-enoyl-ACP + H+ + NADH → 6-methyl-heptanoyl-ACP + NAD+  (cytosol)
   Genes: g.26854.CDS.3985

107. 8mtnon2eACP[c][e]:nad[c]P+ oxidoreductase (A-specific)
   8-methyl-trans-non-2-enoyl-ACP + H+ + NADPH → 8-methyl-nonanoyl-ACP + NADP+  (cytosol)
   Genes: g.26854.CDS.2827

108. 8-methyl-nonanoyl-ACPmalonyl-[acyl-carrier-protein] C-acyltransferase (decarboxylating)
   8-methyl-nonanoyl-ACP + H+ + Malonyl-[acyl-carrier protein] → 10-methyl-3-oxo-undecanoyl-ACP + acyl carrier protein + CO2  (cytosol)
   Genes: (g.26854.CDS.688 or g.26854.CDS.4305) and (g.26854.CDS.4104)

109. 10-methyl-3-oxo-undecanoyl-ACPNADP+ oxidoreductase
   10-methyl-3-oxo-undecanoyl-ACP + H+ + NADPH ⇌ 10-methyl-3-hydroxy-undecanoyl-ACP + NADP+  (cytosol)
   Genes: g.26854.CDS.2898 or g.26854.CDS.159 or g.26854.CDS.1933 or g.26854.CDS.1879 or g.26854.CDS.1130 or g.26854.CDS.1957 or g.26854.CDS.4286 or g.26854.CDS.3043 or g.26854.CDS.3926 or g.26854.CDS.2409 or g.26854.CDS.1120 or g.26854.CDS.2618 or g.26854.CDS.4539 or g.26854.CDS.1321 or g.26854.CDS.549 or g.26854.CDS.141 or g.26854.CDS.1339 or g.26854.CDS.3372 or g.26854.CDS.596 or g.26854.CDS.32 or g.26854.CDS.2200 or g.26854.CDS.3069 or g.26854.CDS.687 or g.26854.CDS.658 or g.26854.CDS.1939 or g.26854.CDS.2841 or g.26854.CDS.4135 or g.26854.CDS.3177 or g.26854.CDS.117 or g.26854.CDS.2327 or g.26854.CDS.2334 or g.26854.CDS.729 or g.26854.CDS.746 or g.26854.CDS.615 or g.26854.CDS.495 or g.26854.CDS.2652 or g.26854.CDS.3244 or g.26854.CDS.538 or g.26854.CDS.2453 or g.26854.CDS.123 or g.26854.CDS.4888 or g.26854.CDS.4301 or g.26854.CDS.4847 or g.26854.CDS.810 or g.26854.CDS.2548 or g.26854.CDS.2918 or g.26854.CDS.843 or g.26854.CDS.2007 or g.26854.CDS.1887 or g.26854.CDS.786

110. 8-methyl-trans-non-2-enoyl-ACPNAD+ oxidoreductase (A-specific)
   8-methyl-trans-non-2-enoyl-ACP + H+ + NADH → 8-methyl-nonanoyl-ACP + NAD+  (cytosol)
   Genes: g.26854.CDS.3985

111. 3-hydroxyacyl-CoA dehydratase (3-hydroxyisobutyryl-CoA), EC 4.2.1.17
   2-Methylprop-2-enoyl-CoA + H2O → (S)-3-Hydroxyisobutyryl-CoA  (cytosol)
   Genes: g.26854.CDS.2469 or g.26854.CDS.3282 or g.26854.CDS.3845 or g.26854.CDS.748 or g.26854.CDS.3476 or g.26854.CDS.156 or g.26854.CDS.524 or g.26854.CDS.3081 or g.26854.CDS.3077 or g.26854.CDS.3021 or g.26854.CDS.619 or g.26854.CDS.1460 or g.26854.CDS.2794 or g.26854.CDS.3279 or g.26854.CDS.2534 or g.26854.CDS.4583 or g.26854.CDS.392 or g.26854.CDS.1914 or g.26854.CDS.4588 or g.26854.CDS.180 or g.26854.CDS.2950 or g.26854.CDS.1781 or g.26854.CDS.4895 or g.26854.CDS.3302 or g.26854.CDS.928 or g.26854.CDS.2367 or g.26854.CDS.551

112. 2-Methylprop-2-enoyl-CoA (2-Methylbut-2-enoyl-CoA)
   2-methylcrotonoyl-CoA(4-) + H2O ⇌ (2S,3S)-3-hydroxy-2-methylbutanoyl-CoA(4-)  (cytosol)
   Genes: ((g.26854.CDS.3077 or g.26854.CDS.524 or g.26854.CDS.3081 or g.26854.CDS.156 or g.26854.CDS.3476 or g.26854.CDS.748 or g.26854.CDS.3845 or g.26854.CDS.3282 or g.26854.CDS.2469 or g.26854.CDS.551 or g.26854.CDS.3302 or g.26854.CDS.4895 or g.26854.CDS.2367 or g.26854.CDS.928 or g.26854.CDS.2950 or g.26854.CDS.1781 or g.26854.CDS.180 or g.26854.CDS.4588 or g.26854.CDS.392 or g.26854.CDS.1914 or g.26854.CDS.4583 or g.26854.CDS.2534 or g.26854.CDS.2794 or g.26854.CDS.3279 or g.26854.CDS.1460 or g.26854.CDS.3021 or g.26854.CDS.619)) or ((g.26854.CDS.452))

113. 3-hydroxyacyl-CoA dehydrogenase (2-Methylacetoacetyl-CoA), EC 1.1.1.178, 1.1.1.35
   (2S,3S)-3-hydroxy-2-methylbutanoyl-CoA(4-) + NAD+ ⇌ 2-methylacetoacetyl-CoA(4-) + H+ + NADH  (cytosol)
   Genes: ((g.26854.CDS.452) and (g.26854.CDS.452 or g.26854.CDS.551 or g.26854.CDS.1066 or g.26854.CDS.3073 or g.26854.CDS.908 or g.26854.CDS.4553)) or ((g.26854.CDS.3073 or g.26854.CDS.908 or g.26854.CDS.4553 or g.26854.CDS.452 or g.26854.CDS.551 or g.26854.CDS.1066))

114. fatty-acid--CoA ligase (tetradecanoate)
   ATP + CoA + tetradecanoate (n-C14:0) ⇌ AMP + Diphosphate + Tetradecanoyl-CoA (n-C14:0CoA)  (cytosol)
   Genes: g.26854.CDS.2347 or g.26854.CDS.4303 or g.26854.CDS.88 or g.26854.CDS.597 or g.26854.CDS.2620 or g.26854.CDS.1031 or g.26854.CDS.1674 or g.26854.CDS.2595 or g.26854.CDS.1107 or g.26854.CDS.137 or g.26854.CDS.1977 or g.26854.CDS.956 or g.26854.CDS.2753 or g.26854.CDS.4559 or g.26854.CDS.3052 or g.26854.CDS.4969 or g.26854.CDS.4564 or g.26854.CDS.4421 or g.26854.CDS.89 or g.26854.CDS.911 or g.26854.CDS.2616 or g.26854.CDS.3107 or g.26854.CDS.3377 or g.26854.CDS.3932 or g.26854.CDS.2972 or g.26854.CDS.696 or g.26854.CDS.3702 or g.26854.CDS.2572 or g.26854.CDS.539 or g.26854.CDS.2661 or g.26854.CDS.3370 or g.26854.CDS.4797 or g.26854.CDS.2230 or g.26854.CDS.3361 or g.26854.CDS.2396 or g.26854.CDS.3138 or g.26854.CDS.202 or g.26854.CDS.817 or g.26854.CDS.3517 or g.26854.CDS.3208 or g.26854.CDS.4913 or g.26854.CDS.1949 or g.26854.CDS.3537 or g.26854.CDS.2008 or g.26854.CDS.4581 or g.26854.CDS.1171 or g.26854.CDS.1173 or g.26854.CDS.1919 or g.26854.CDS.4033 or g.26854.CDS.2598 or g.26854.CDS.0 or g.26854.CDS.4723 or g.26854.CDS.931

115. fatty-acid--CoA ligase (hexadecanoate), EC 6.2.1.3
   ATP + CoA + Hexadecanoate (n-C16:0) ⇌ AMP + Palmitoyl-CoA (n-C16:0CoA) + Diphosphate  (cytosol)
   Genes: g.26854.CDS.1919 or g.26854.CDS.4033 or g.26854.CDS.4581 or g.26854.CDS.1171 or g.26854.CDS.1173 or g.26854.CDS.0 or g.26854.CDS.931 or g.26854.CDS.4723 or g.26854.CDS.2598 or g.26854.CDS.3517 or g.26854.CDS.3208 or g.26854.CDS.4913 or g.26854.CDS.3138 or g.26854.CDS.202 or g.26854.CDS.817 or g.26854.CDS.3537 or g.26854.CDS.2008 or g.26854.CDS.1949 or g.26854.CDS.2661 or g.26854.CDS.539 or g.26854.CDS.2572 or g.26854.CDS.3361 or g.26854.CDS.2396 or g.26854.CDS.3370 or g.26854.CDS.4797 or g.26854.CDS.2230 or g.26854.CDS.3107 or g.26854.CDS.3932 or g.26854.CDS.3377 or g.26854.CDS.2616 or g.26854.CDS.696 or g.26854.CDS.3702 or g.26854.CDS.2972 or g.26854.CDS.911 or g.26854.CDS.89 or g.26854.CDS.4559 or g.26854.CDS.3052 or g.26854.CDS.4969 or g.26854.CDS.4421 or g.26854.CDS.4564 or g.26854.CDS.1107 or g.26854.CDS.2595 or g.26854.CDS.1674 or g.26854.CDS.956 or g.26854.CDS.2753 or g.26854.CDS.1977 or g.26854.CDS.137 or g.26854.CDS.2347 or g.26854.CDS.88 or g.26854.CDS.2620 or g.26854.CDS.597 or g.26854.CDS.1031 or g.26854.CDS.4303

116. Fatty-Acid- Coenzyme A Ligase (Hexadecenoate)
   ATP + CoA + Hexadecenoate (n-C16:1) ⇌ AMP + Hexadecenoyl-CoA (n-C16:1CoA) + Diphosphate  (cytosol)
   Genes: g.26854.CDS.2595 or g.26854.CDS.1674 or g.26854.CDS.1107 or g.26854.CDS.1977 or g.26854.CDS.137 or g.26854.CDS.2753 or g.26854.CDS.956 or g.26854.CDS.2347 or g.26854.CDS.4303 or g.26854.CDS.1031 or g.26854.CDS.597 or g.26854.CDS.2620 or g.26854.CDS.88 or g.26854.CDS.89 or g.26854.CDS.911 or g.26854.CDS.4969 or g.26854.CDS.3052 or g.26854.CDS.4559 or g.26854.CDS.4564 or g.26854.CDS.4421 or g.26854.CDS.2572 or g.26854.CDS.539 or g.26854.CDS.2661 or g.26854.CDS.2230 or g.26854.CDS.4797 or g.26854.CDS.3370 or g.26854.CDS.2396 or g.26854.CDS.3361 or g.26854.CDS.2616 or g.26854.CDS.3932 or g.26854.CDS.3377 or g.26854.CDS.3107 or g.26854.CDS.2972 or g.26854.CDS.3702 or g.26854.CDS.696 or g.26854.CDS.1173 or g.26854.CDS.4581 or g.26854.CDS.1171 or g.26854.CDS.4033 or g.26854.CDS.1919 or g.26854.CDS.2598 or g.26854.CDS.931 or g.26854.CDS.4723 or g.26854.CDS.0 or g.26854.CDS.202 or g.26854.CDS.817 or g.26854.CDS.3138 or g.26854.CDS.4913 or g.26854.CDS.3517 or g.26854.CDS.3208 or g.26854.CDS.1949 or g.26854.CDS.2008 or g.26854.CDS.3537

117. fatty-acid--CoA ligase (octadecanoate), EC 6.2.1.3
   ATP + CoA + octadecanoate (n-C18:0) ⇌ AMP + Diphosphate + Stearoyl-CoA (n-C18:0CoA)  (cytosol)
   Genes: g.26854.CDS.4564 or g.26854.CDS.4421 or g.26854.CDS.4559 or g.26854.CDS.4969 or g.26854.CDS.3052 or g.26854.CDS.89 or g.26854.CDS.911 or g.26854.CDS.4303 or g.26854.CDS.88 or g.26854.CDS.1031 or g.26854.CDS.597 or g.26854.CDS.2620 or g.26854.CDS.2347 or g.26854.CDS.137 or g.26854.CDS.1977 or g.26854.CDS.2753 or g.26854.CDS.956 or g.26854.CDS.1674 or g.26854.CDS.2595 or g.26854.CDS.1107 or g.26854.CDS.1949 or g.26854.CDS.3537 or g.26854.CDS.2008 or g.26854.CDS.3138 or g.26854.CDS.202 or g.26854.CDS.817 or g.26854.CDS.4913 or g.26854.CDS.3517 or g.26854.CDS.3208 or g.26854.CDS.2598 or g.26854.CDS.0 or g.26854.CDS.4723 or g.26854.CDS.931 or g.26854.CDS.4581 or g.26854.CDS.1171 or g.26854.CDS.1173 or g.26854.CDS.4033 or g.26854.CDS.1919 or g.26854.CDS.2972 or g.26854.CDS.696 or g.26854.CDS.3702 or g.26854.CDS.2616 or g.26854.CDS.3107 or g.26854.CDS.3377 or g.26854.CDS.3932 or g.26854.CDS.3370 or g.26854.CDS.2230 or g.26854.CDS.4797 or g.26854.CDS.3361 or g.26854.CDS.2396 or g.26854.CDS.2572 or g.26854.CDS.539 or g.26854.CDS.2661

118. fatty-acid--CoA ligase (octadecenoate)
   ATP + CoA + octadecenoate (n-C18:1) ⇌ AMP + Octadecenoyl-CoA (n-C18:1CoA) + Diphosphate  (cytosol)
   Genes: g.26854.CDS.1674 or g.26854.CDS.2595 or g.26854.CDS.1107 or g.26854.CDS.137 or g.26854.CDS.1977 or g.26854.CDS.956 or g.26854.CDS.2753 or g.26854.CDS.2347 or g.26854.CDS.4303 or g.26854.CDS.88 or g.26854.CDS.597 or g.26854.CDS.1031 or g.26854.CDS.2620 or g.26854.CDS.89 or g.26854.CDS.911 or g.26854.CDS.4559 or g.26854.CDS.4969 or g.26854.CDS.3052 or g.26854.CDS.4564 or g.26854.CDS.4421 or g.26854.CDS.2572 or g.26854.CDS.2661 or g.26854.CDS.539 or g.26854.CDS.3370 or g.26854.CDS.4797 or g.26854.CDS.2230 or g.26854.CDS.3361 or g.26854.CDS.2396 or g.26854.CDS.2616 or g.26854.CDS.3107 or g.26854.CDS.3377 or g.26854.CDS.3932 or g.26854.CDS.2972 or g.26854.CDS.696 or g.26854.CDS.3702 or g.26854.CDS.1171 or g.26854.CDS.4581 or g.26854.CDS.1173 or g.26854.CDS.4033 or g.26854.CDS.1919 or g.26854.CDS.2598 or g.26854.CDS.0 or g.26854.CDS.931 or g.26854.CDS.4723 or g.26854.CDS.3138 or g.26854.CDS.817 or g.26854.CDS.202 or g.26854.CDS.3517 or g.26854.CDS.4913 or g.26854.CDS.3208 or g.26854.CDS.1949 or g.26854.CDS.3537 or g.26854.CDS.2008

119. fatty-acid--CoA ligase (ANTEISO15)
   ATP + CoA + Fatty acid (Anteiso-C15:0) ⇌ fa4coa,Anteiso-C15:0 CoA Anteisopentadecanoyl-CoA + AMP + Diphosphate  (cytosol)
   Genes: g.26854.CDS.4421 or g.26854.CDS.4564 or g.26854.CDS.4559 or g.26854.CDS.3052 or g.26854.CDS.4969 or g.26854.CDS.911 or g.26854.CDS.89 or g.26854.CDS.88 or g.26854.CDS.2620 or g.26854.CDS.597 or g.26854.CDS.1031 or g.26854.CDS.4303 or g.26854.CDS.2347 or g.26854.CDS.2753 or g.26854.CDS.956 or g.26854.CDS.137 or g.26854.CDS.1977 or g.26854.CDS.1107 or g.26854.CDS.2595 or g.26854.CDS.1674 or g.26854.CDS.3537 or g.26854.CDS.2008 or g.26854.CDS.1949 or g.26854.CDS.4913 or g.26854.CDS.3517 or g.26854.CDS.3208 or g.26854.CDS.3138 or g.26854.CDS.817 or g.26854.CDS.202 or g.26854.CDS.0 or g.26854.CDS.931 or g.26854.CDS.4723 or g.26854.CDS.2598 or g.26854.CDS.4033 or g.26854.CDS.1919 or g.26854.CDS.4581 or g.26854.CDS.1171 or g.26854.CDS.1173 or g.26854.CDS.3702 or g.26854.CDS.696 or g.26854.CDS.2972 or g.26854.CDS.3107 or g.26854.CDS.3377 or g.26854.CDS.3932 or g.26854.CDS.2616 or g.26854.CDS.3361 or g.26854.CDS.2396 or g.26854.CDS.3370 or g.26854.CDS.4797 or g.26854.CDS.2230 or g.26854.CDS.2661 or g.26854.CDS.539 or g.26854.CDS.2572

120. fatty-acid--CoA ligase (ANTEISO17)
   ATP + CoA + Fatty acid (Anteiso-C17:0) ⇌ fa12coa,Anteiso-C17:0 CoA Anteisoheptadecanoyl-CoA + AMP + Diphosphate  (cytosol)
   Genes: g.26854.CDS.911 or g.26854.CDS.89 or g.26854.CDS.4421 or g.26854.CDS.4564 or g.26854.CDS.4559 or g.26854.CDS.3052 or g.26854.CDS.4969 or g.26854.CDS.956 or g.26854.CDS.2753 or g.26854.CDS.1977 or g.26854.CDS.137 or g.26854.CDS.1107 or g.26854.CDS.1674 or g.26854.CDS.2595 or g.26854.CDS.88 or g.26854.CDS.2620 or g.26854.CDS.597 or g.26854.CDS.1031 or g.26854.CDS.4303 or g.26854.CDS.2347 or g.26854.CDS.0 or g.26854.CDS.931 or g.26854.CDS.4723 or g.26854.CDS.2598 or g.26854.CDS.1919 or g.26854.CDS.4033 or g.26854.CDS.4581 or g.26854.CDS.1171 or g.26854.CDS.1173 or g.26854.CDS.3537 or g.26854.CDS.2008 or g.26854.CDS.1949 or g.26854.CDS.3517 or g.26854.CDS.3208 or g.26854.CDS.4913 or g.26854.CDS.3138 or g.26854.CDS.817 or g.26854.CDS.202 or g.26854.CDS.3361 or g.26854.CDS.2396 or g.26854.CDS.3370 or g.26854.CDS.2230 or g.26854.CDS.4797 or g.26854.CDS.2661 or g.26854.CDS.539 or g.26854.CDS.2572 or g.26854.CDS.3702 or g.26854.CDS.696 or g.26854.CDS.2972 or g.26854.CDS.3107 or g.26854.CDS.3932 or g.26854.CDS.3377 or g.26854.CDS.2616